Carbon fixation in photosynthetic organisms in an organism or community that the file does not name
Subsystem of unknown_taxon_SEED_model (freiburgermsu/CommScores), a genome-scale metabolic model of an organism or community that the file does not name. It holds 3 reactions and 11 genes.
The model file names no subsystems; reactions are grouped by the subsystem or pathway that their identifiers have in BiGG, VMH, KEGG or MetaCyc, so a group may be only a fragment of its pathway.

1. ATP:D-ribulose-5-phosphate 1-phosphotransferase (rxn01111_c0), EC 2.7.1.19
   ATP + D-Ribulose5-phosphate => ADP + H+ + D-Ribulose 1,5-bisphosphate  (cytosol)
   Genes: EA_S1_assembly.RAST.CDS.3564

2. Sedoheptulose 1,7-bisphosphate D-glyceraldehyde-3-phosphate-lyase (rxn01334_c0), EC 4.1.2.-, 4.1.2.13
   Sedoheptulose 1,7-bisphosphate <=> Glycerone-phosphate + D-Erythrose4-phosphate  (cytosol)
   Genes: EA_S1_assembly.RAST.CDS.2292 or EA_S1_assembly.RAST.CDS.2292_mRNA

3. D Fructose 6 phosphate D glyceraldehyde 3 phosphate glycolaldehyde transferase (rxn00785_c0), EC 2.2.1.1
   D-fructose-6-phosphate + Glyceraldehyde3-phosphate <=> D-Xylulose5-phosphate + D-Erythrose4-phosphate  (cytosol)
   Genes: (EA_S1_assembly.RAST.CDS.2289 or EA_S1_assembly.RAST.CDS.2289_mRNA or EA_S1_assembly.RAST.CDS.2827 or EA_S1_assembly.RAST.CDS.2827_mRNA) or (EA_S1_assembly.RAST.CDS.894 or EA_S1_assembly.RAST.CDS.894_mRNA) or (EA_S1_assembly.RAST.CDS.895 or EA_S1_assembly.RAST.CDS.895_mRNA)

Genes: EA_S1_assembly.RAST.CDS.3564, EA_S1_assembly.RAST.CDS.2292, EA_S1_assembly.RAST.CDS.2292_mRNA, EA_S1_assembly.RAST.CDS.2289, EA_S1_assembly.RAST.CDS.2289_mRNA, EA_S1_assembly.RAST.CDS.2827, EA_S1_assembly.RAST.CDS.2827_mRNA, EA_S1_assembly.RAST.CDS.894, EA_S1_assembly.RAST.CDS.894_mRNA, EA_S1_assembly.RAST.CDS.895, EA_S1_assembly.RAST.CDS.895_mRNA